AGORA2 Bacillus cereus ATCC 4342: Citric acid cycle
Organism: Bacillus cereus ATCC 4342
25 reactions and 29 genes.

- Citrate <-> cis-Aconitate + H2O in the cytosol. aconitase (half-reaction A, Citrate hydro-lyase) (EC 4.2.1.3), encoded by (BF35_RS23155 or WP_000238565.1) and BF35_RS23155. MetaNetX MNXR443.
- cis-Aconitate + H2O <-> Isocitrate in the cytosol. aconitase (half-reaction B, Isocitrate hydro-lyase) (EC 4.2.1.3), encoded by (WP_000238565.1 or BF35_RS23155) and BF35_RS23155. MetaNetX MNXR30609.
- Isocitrate + NAD+ -> 2-Oxoglutarate + CO2 + NADH in the cytosol. isocitrate dehydrogenase NAD irreversible, no gene assigned.
- CO2 + Reduced ferredoxin + Succinyl-CoA <-> 2-Oxoglutarate + CoA + Oxidized ferredoxin + H+ in the cytosol. 2-oxoglutarate synthase (rev) (EC 1.2.7.3), encoded by 526977.3.3533_14.peg. MetaNetX MNXR84838.
- 2-Oxoglutarate + H+ + Thiamine diphosphate -> 3-Carboxy-1-hydroxypropyl-ThPP + CO2 in the cytosol. 2-oxoglutarate dehydrogenase (EC 1.2.4.2), encoded by 526977.3.843_11.peg or 526977.3.844_12.peg. MetaNetX MNXR70375.
- 3-Carboxy-1-hydroxypropyl-ThPP + lipoamide <-> S-Succinyldihydrolipoamide + Thiamine diphosphate in the cytosol. 3-Carboxy-1-hydroxypropyl-ThPP:lipoamide (EC 1.2.4.2), encoded by 526977.3.843_11.peg or 526977.3.844_12.peg. MetaNetX MNXR79613.
- Isocitrate + NADP+ -> 2-Oxoglutarate + CO2 + NADPH in the cytosol. Isocitrate Dehydrogenase (NADP) (EC 1.1.1.42), encoded by 526977.3.4365_7.peg.
- Isocitrate -> glyoxylate + Succinate in the cytosol. Isocitrate lyase (EC 4.1.3.1), encoded by 526977.3.576_41.peg. MetaNetX MNXR31733.
- FAD + Succinate -> FADH2 + Fumarate in the cytosol. succinate dehydrogenase, encoded by (BF35_RS18465 or WP_000676755.1) and (WP_001053553.1 or BF35_RS18460) and BF35_RS18470.
- Fumarate + Ubiquinol-8 -> Ubiquinone-8 + Succinate in the cytosol. fumarate reductase (EC 1.3.99.1), no gene assigned.
- Ubiquinone-8 + Succinate -> Fumarate + Ubiquinol-8 in the cytosol. succinate dehydrogenase (irreversible) (EC 1.3.5.2), encoded by 526977.3.4288_28.peg or 526977.3.4289_27.peg or 526977.3.4290_32.peg. MetaNetX MNXR69008.
- Fumarate + H2O <-> L-malate in the cytosol. Fumarase (EC 4.2.1.2), encoded by 526977.3.1311_36.peg or 526977.3.21_34.peg. Rhea 12463; KEGG R01082; MetaNetX MNXR99705.
- FAD + L-malate -> FADH2 + Oxaloacetate in the cytosol. (S)-Malate:FAD oxidoreductase, irreversible, encoded by BF35_RS26365 or WP_000069149.1.
- L-malate + NAD+ <-> H+ + NADH + Oxaloacetate in the cytosol. Malate Dehydrogenase (EC 1.1.1.299, 1.1.1.37), encoded by 526977.3.4364_38.peg. Rhea 21435; KEGG R00342; MetaNetX MNXR101439.
- ITP(3-) + Oxaloacetate -> CO2 + IDP(3-) + Phosphoenolpyruvate in the cytosol. ITP oxaloacetate carboxy lyase adding ITP phosphoenolpyruvate forming, irreversible, encoded by WP_000911726.1 or BF35_RS21880.
- Citrate + CoA + H+ <-> Acetyl-CoA + H2O + Oxaloacetate in the cytosol. Oxaloacetate synthase, reversible (EC 2.3.3.1, 2.3.3.3, 4.1.3.7), encoded by 526977.3.4366.peg. MetaNetX MNXR1298.
- ATP + Oxaloacetate -> ADP + CO2 + Phosphoenolpyruvate in the cytosol. phosphoenolpyruvate carboxykinase (EC 4.1.1.49), encoded by BF35_RS17175.
- L-malate + Ubiquinone-8 -> Oxaloacetate + Ubiquinol-8 in the cytosol. Malate dehydrogenase (ubiquinone 8 as acceptor) (EC 1.1.5.4), encoded by 526977.3.2710_40.peg. MetaNetX MNXR69427.
- L-malate + Menaquinone 8 -> Menaquinol 8 + Oxaloacetate in the cytosol. Malate dehydrogenase (menaquinone 8 as acceptor) (EC 1.1.5.4), encoded by 526977.3.2710_40.peg. MetaNetX MNXR26688.
- L-malate + NAD+ -> CO2 + NADH + Pyruvate in the cytosol. malic enzyme (NAD) (EC 1.1.1.38), encoded by BF35_RS04895 or WP_033686248.1. MetaNetX MNXR3470.
- Menaquinone 8 + Succinate -> Fumarate + Menaquinol 8 in the cytosol. succinate dehydrogenase (irreversible) (menaquinone8), encoded by 526977.3.4288_28.peg or 526977.3.4289_27.peg or 526977.3.4290_32.peg.
- ATP + CoA + Succinate <-> ADP + phosphate + Succinyl-CoA in the cytosol. succinyl-CoA synthetase (ADP-forming) (EC 6.2.1.5), encoded by 526977.3.3471_21.peg or 526977.3.3472_20.peg. MetaNetX MNXR4958.
- dihydrolipoamide + Succinyl-CoA -> S-Succinyldihydrolipoamide + CoA in the cytosol. succinyl-CoA:enzyme N6-(dihydrolipoyl)lysine S-succinyltransferase, irreversible, encoded by 526977.3.843_11.peg or 526977.3.844_12.peg.
- Citrate -> Acetate + Oxaloacetate in the cytosol. Citrate Lyase (EC 4.1.3.6), no gene assigned. Rhea 10763; KEGG R00362; MetaNetX MNXR96731.
- FADH2 + Ubiquinone-8 <-> FAD + Ubiquinol-8 in the cytosol. succinate dehyrdogenase (EC 1.3.99.1), encoded by (BF35_RS18470 and (WP_000676755.1 or BF35_RS18465)) or (WP_001053553.1 or BF35_RS18460). MetaNetX MNXR84240.

Genes: 526977.3.843_11.peg, 526977.3.844_12.peg, BF35_RS23155, WP_000238565.1, 526977.3.1311_36.peg, 526977.3.21_34.peg, 526977.3.4365_7.peg, 526977.3.576_41.peg, BF35_RS26365, WP_000069149.1, 526977.3.4364_38.peg, 526977.3.2710_40.peg, BF35_RS04895, WP_033686248.1, WP_000911726.1, BF35_RS21880, 526977.3.4366.peg, 526977.3.3533_14.peg, BF35_RS17175, BF35_RS18465, WP_000676755.1, WP_001053553.1, BF35_RS18460, BF35_RS18470, 526977.3.4288_28.peg, 526977.3.4289_27.peg, 526977.3.4290_32.peg, 526977.3.3471_21.peg, 526977.3.3472_20.peg